One subsystem of BiGGr 562_33717, a genome-scale metabolic model of Escherichia coli (genome 562.33717): 12 reactions and 21 genes.
The model file names no subsystems; reactions are grouped by the subsystem or pathway that their identifiers have in BiGG, VMH, KEGG or MetaCyc, so a group may be only a fragment of its pathway.

1. fumarate reductase, EC 1.3.99.1
   2-demethylmenaquinol-8 + fumarate(2-) → 2-demethylmenaquinone-8 + succinate(2-)  (cytosol)
   Genes: GPCPAJDF_03970 and GPCPAJDF_03971 and GPCPAJDF_03969 and GPCPAJDF_03968

2. succinyl-CoA synthetase (ADP-forming), EC 6.2.1.5
   ATP(4-) + coenzyme A(4-) + succinate(2-) ⇌ ADP(3-) + phosphate + succinyl-CoA(5-)  (cytosol)
   Genes: GPCPAJDF_03019 and GPCPAJDF_03020
   Rhea 17661

3. fumarase, EC 4.2.1.2
   fumarate(2-) + H2O ⇌ (S)-malate(2-)  (cytosol)
   Genes: GPCPAJDF_02133 or GPCPAJDF_04003 or GPCPAJDF_02134
   Rhea 12460

4. Malate dehydrogenase (menaquinone 8 as acceptor)
   (S)-malate(2-) + menaquinone-8 → menaquinol-8 + oxaloacetate(2-)  (cytosol)
   Genes: GPCPAJDF_01532
   Rhea 29087

5. fumarate reductase
   fumarate(2-) + menaquinol-8 → menaquinone-8 + succinate(2-)  (cytosol)
   Genes: GPCPAJDF_03970 and GPCPAJDF_03971 and GPCPAJDF_03969 and GPCPAJDF_03968
   Rhea 29215

6. citrate synthase, EC 2.3.3.1, 2.3.3.16, 2.3.3.3
   acetyl-CoA(4-) + H2O + oxaloacetate(2-) → citrate(3-) + coenzyme A(4-) + hydron  (cytosol)
   Genes: GPCPAJDF_03028
   Rhea 16845

7. Citrate lyase, EC 4.1.3.6
   citrate(3-) → acetate + oxaloacetate(2-)  (cytosol)
   Genes: GPCPAJDF_03131 and GPCPAJDF_03128 and GPCPAJDF_03129 and GPCPAJDF_03130
   Rhea 10760

8. 2-Oxogluterate dehydrogenase, EC 1.2.1.52, 1.2.4.2, 1.8.1.4
   2-oxoglutarate(2-) + coenzyme A(4-) + NAD(1-) → CO2 + NADH(2-) + succinyl-CoA(5-)  (cytosol)
   Genes: GPCPAJDF_03021 and GPCPAJDF_03605 and GPCPAJDF_03022
   Rhea 27786

9. Malate dehydrogenase (ubiquinone 8 as acceptor)
   (S)-malate(2-) + ubiquinone-8 → oxaloacetate(2-) + ubiquinol-8  (cytosol)
   Genes: GPCPAJDF_01532
   Rhea 29083

10. malate oxidase, EC 1.1.5.4
   (S)-malate(2-) + dioxygen → hydrogen peroxide + oxaloacetate(2-)  (cytosol)

11. aconitase (half-reaction B, Isocitrate hydro-lyase), EC 4.2.1.3
   cis-aconitate(3-) + H2O ⇌ isocitrate(3-)  (cytosol)
   Genes: GPCPAJDF_03603 or GPCPAJDF_02469

12. isocitrate dehydrogenase (NADP), EC 1.1.1.42
   isocitrate(3-) + NADP(3-) ⇌ 2-oxoglutarate(2-) + CO2 + NADPH(4-)  (cytosol)
   Genes: GPCPAJDF_02590

Genes: GPCPAJDF_03028, GPCPAJDF_02590, GPCPAJDF_03970, GPCPAJDF_03971, GPCPAJDF_03969, GPCPAJDF_03968, GPCPAJDF_02133, GPCPAJDF_04003, GPCPAJDF_02134, GPCPAJDF_03131, GPCPAJDF_03128, GPCPAJDF_03129, GPCPAJDF_03130, GPCPAJDF_03021, GPCPAJDF_03605, GPCPAJDF_03022, GPCPAJDF_01532, GPCPAJDF_03019, GPCPAJDF_03020, GPCPAJDF_03603, GPCPAJDF_02469

Subsystem: Citric Acid Cycle